Pathway: Fructose and mannose metabolism - Campylobacter jejuni subsp. jejuni 81116
KEGG pathway cju00051
Organism: Campylobacter jejuni subsp. jejuni 81116 (Prokaryotes > Bacteria > Campylobacterota > Campylobacter)
Projected from a reference pathway through KEGG orthologs, so not all of it need apply to this organism.
Class: Metabolism > Carbohydrate metabolism

## Reactions
* D-Mannose 6-phosphate <=> D-Mannose 1-phosphate (R01818, EC 5.4.2.8). Catalysed by phosphomannomutase / phosphoglucomutase: algC (C8J_1321).
* D-Fructose 1,6-bisphosphate => D-Fructose 6-phosphate. D-Fructose 1,6-bisphosphate + H2O <=> D-Fructose 6-phosphate + Orthophosphate (R00762, EC 3.1.3.11). Catalysed by fructose-1,6-bisphosphatase I: fbp (C8J_0787).
* D-Fructose 1,6-bisphosphate <=> D-Glyceraldehyde 3-phosphate. D-Fructose 1,6-bisphosphate <=> Glycerone phosphate + D-Glyceraldehyde 3-phosphate (R01068, EC 4.1.2.13). Catalysed by fructose-bisphosphate aldolase, class II: fba (C8J_0559).
* D-Glyceraldehyde 3-phosphate <=> Glycerone phosphate (R01015, EC 5.3.1.1). Catalysed by triosephosphate isomerase (TIM): tpiA (C8J_1315).
* D-Fructose 1-phosphate <=> Glycerone phosphate + D-Glyceraldehyde (R02568, EC 4.1.2.13). Catalysed by fructose-bisphosphate aldolase, class II: fba.
* D-Allose 6-phosphate <=> D-Allulose 6-phosphate (R09030, EC 5.3.1.6). Catalysed by ribose 5-phosphate isomerase B: rpiB (C8J_0862).
